One subsystem of Path2Models BMID000000142448, a genome-scale metabolic model of Mycobacterium tuberculosis (strain ATCC 35801 / TMC 107 / Erdman): 10 reactions and 8 genes.
The model assigns no subsystems; reactions are grouped by the KEGG pathway of their KEGG reaction, so a group may be only a fragment of its pathway. Arrows are two-way because the pipeline did not curate directions.

reaction | equation | compartment | EC | gene rule | PMID
5,10-Methylenetetrahydrofolate:glycine hydroxymethyltransferase | (6R)-5,10-methylenetetrahydrofolate + H2O + glycine ⇌ L-serine + (6S)-5,6,7,8-tetrahydrofolate | intracellular | 2.1.2.1 | ERDMAN_0083 or ERDMAN_1225 or ERDMAN_2429 | -
(5-Glutamyl)-peptide:amino-acid 5-glutamyltransferase | H2O + gamma-Glutamyl-beta-cyanoalanine ⇌ H(+) + 3-cyano-L-alaninate + L-glutamate | intracellular | 2.3.2.2 | ERDMAN_0855 or ERDMAN_2630 | -
gamma-Glutamyl-beta-aminopropiononitrile amidohydrolase | H2O + gamma-glutamyl-beta-aminopropiononitrile ⇌ β-aminopropionitrile + L-glutamate | intracellular | 2.3.2.2 | ERDMAN_0855 or ERDMAN_2630 | -
RXN-5341.c | H2O + linamarin ⇌ beta-D-glucose + 2-hydroxy-2-methylpropanenitrile | intracellular | 3.2.1.21 | ERDMAN_0211 | -
RXN-9674.c | beta-D-glucose + (2R)-2-hydroxy-2-methylbutanenitrile ⇌ lotaustralin + H2O | intracellular | 3.2.1.21 | ERDMAN_0211 | -
RXN-9588.c | H2O + dhurrin ⇌ beta-D-glucose + (S)-4-hydroxymandelonitrile | intracellular | 3.2.1.-, 3.2.1.21 | ERDMAN_0211 | -
amygdalin beta-glucosidase | H2O + (R)-amygdalin ⇌ (R)-prunasin + D-glucopyranose | intracellular | 3.2.1.117, 3.2.1.21 | ERDMAN_0211 | -
(R)-Prunasin beta-D-glucohydrolase | H2O + (R)-prunasin ⇌ mandelonitrile + D-glucopyranose | intracellular | 3.2.1.118, 3.2.1.21 | ERDMAN_0211 | -
L-Asparagine amidohydrolase | NH4(+) + L-aspartate(1-) ⇌ L-asparagine zwitterion + H2O | intracellular | 3.5.1.1, 3.5.1.38, 3.5.5.4 | ERDMAN_1714 or ERDMAN_2419 | -
L-aspartate:ammonia ligase (AMP-forming) | H(+) + diphosphate(3-) + AMP + L-asparagine zwitterion ⇌ NH4(+) + ATP + L-aspartate(1-) | intracellular | 6.3.1.1, 6.3.5.4 | ERDMAN_1714 or ERDMAN_2419 | -

Genes: ERDMAN_1714, ERDMAN_2419, ERDMAN_0083, ERDMAN_1225, ERDMAN_2429, ERDMAN_0855, ERDMAN_2630, ERDMAN_0211

Subsystem: Cyanoamino acid metabolism